# 2-Oxocarboxylic acid metabolism - Croceimicrobium hydrocarbonivorans
KEGG pathway chyd01210
Organism: Croceimicrobium hydrocarbonivorans (Prokaryotes > Bacteria > Bacteroidota > Croceimicrobium)
The steps and any description are KEGG's general ones. This genome's genes are matched to them by orthology.
Class: Pathway map

Citrate cycle, first carbon oxidation, oxaloacetate => 2-oxoglutarate (module M00010, complete in this genome)
1) Oxaloacetate + Acetyl-CoA => Citrate. Citrate + CoA <=> Acetyl-CoA + H2O + Oxaloacetate (R00351, EC 2.3.3.1). Catalysed by citrate synthase: H4K34_13395.
2) Citrate => Isocitrate. Citrate <=> cis-Aconitate + H2O (R01325, EC 4.2.1.3). Catalysed by aconitate hydratase: H4K34_14025. Then: Isocitrate <=> cis-Aconitate + H2O (R01900, EC 4.2.1.3). Catalysed by aconitate hydratase: H4K34_14025. Alternatively: Citrate <=> Isocitrate (R01324, EC 4.2.1.3). Catalysed by aconitate hydratase: H4K34_14025.
3) Isocitrate => 2-Oxoglutarate. Isocitrate + NADP+ <=> Oxalosuccinate + NADPH + H+ (R01899, EC 1.1.1.42). Catalysed by isocitrate dehydrogenase: H4K34_02410. Then: Oxalosuccinate <=> 2-Oxoglutarate + CO2 (R00268, EC 1.1.1.42). Catalysed by isocitrate dehydrogenase: H4K34_02410. Alternatively: Isocitrate + NADP+ <=> 2-Oxoglutarate + CO2 + NADPH + H+ (R00267, EC 1.1.1.42). Catalysed by isocitrate dehydrogenase: H4K34_02410.

Further reactions
  3-Methyl-2-oxobutanoic acid <=> L-Valine. L-Valine + 2-Oxoglutarate <=> 3-Methyl-2-oxobutanoic acid + L-Glutamate (R01214, EC 2.6.1.42). Catalysed by branched-chain amino acid aminotransferase: H4K34_13490, H4K34_13810, H4K34_16930.
  (S)-3-Methyl-2-oxopentanoic acid <=> L-Isoleucine. L-Isoleucine + 2-Oxoglutarate <=> (S)-3-Methyl-2-oxopentanoic acid + L-Glutamate (R02199, EC 2.6.1.42). Catalysed by branched-chain amino acid aminotransferase: H4K34_13490, H4K34_13810, H4K34_16930.
  L-Aspartate => 4-Phospho-L-aspartate. ATP + L-Aspartate <=> ADP + 4-Phospho-L-aspartate (R00480, EC 2.7.2.4). Catalysed by aspartate kinase: H4K34_03940.
  4-Phospho-L-aspartate => L-Aspartate 4-semialdehyde. L-Aspartate 4-semialdehyde + Orthophosphate + NADP+ <=> 4-Phospho-L-aspartate + NADPH + H+ (R02291, EC 1.2.1.11). Catalysed by aspartate-semialdehyde dehydrogenase: H4K34_08940.
  Links 2-Oxoglutarate + L-Phenylalanine and L-Glutamate + Phenylpyruvate. L-Phenylalanine + 2-Oxoglutarate <=> Phenylpyruvate + L-Glutamate (R00694, EC 2.6.1.1). Catalysed by aspartate aminotransferase: H4K34_03145, H4K34_15085.
  Links 2-Oxoglutarate + L-Tyrosine and L-Glutamate + 3-(4-Hydroxyphenyl)pyruvate. L-Tyrosine + 2-Oxoglutarate <=> 3-(4-Hydroxyphenyl)pyruvate + L-Glutamate (R00734, EC 2.6.1.1). Catalysed by aspartate aminotransferase: H4K34_03145, H4K34_15085.
  2-Oxoglutarate => Succinyl-CoA. 2 Reduced ferredoxin + Succinyl-CoA + CO2 + 2 H+ <=> 2 Oxidized ferredoxin + 2-Oxoglutarate + CoA (R01197, EC 1.2.7.11, 1.2.7.3). Catalysed by 2-oxoglutarate/2-oxoacid ferredoxin oxidoreductase subunit alpha: H4K34_09665; 2-oxoglutarate/2-oxoacid ferredoxin oxidoreductase subunit beta: H4K34_09670.
  2-Oxoglutarate => Succinyl-CoA. 2-Oxoglutarate + CoA + NAD+ <=> Succinyl-CoA + CO2 + NADH + H+ (R08549, EC 1.2.1.105). Catalysed by 2-oxoglutarate dehydrogenase E1 component: H4K34_06465; dihydrolipoyl dehydrogenase: lpdA (H4K34_00505), lpdA (H4K34_05400); 2-oxoglutarate dehydrogenase E2 component (dihydrolipoamide succinyltransferase): odhB (H4K34_06470), H4K34_15130.
  2-Oxoadipate => Glutaryl-CoA. 2-Oxoadipate + CoA + NAD+ <=> Glutaryl-CoA + CO2 + NADH + H+ (R01933, EC 1.2.1.-). Catalysed by dihydrolipoyl dehydrogenase: lpdA; 2-oxoglutarate dehydrogenase E2 component (dihydrolipoamide succinyltransferase): odhB, H4K34_15130.
  Pyruvate => Acetyl-CoA. Pyruvate + CoA + NAD+ <=> Acetyl-CoA + CO2 + NADH + H+ (R00209, EC 1.2.1.104). Catalysed by pyruvate dehydrogenase E1 component subunit alpha: pdhA (H4K34_04370); pyruvate dehydrogenase E1 component subunit beta: H4K34_11855; dihydrolipoyl dehydrogenase: lpdA; pyruvate dehydrogenase E2 component (dihydrolipoyllysine-residue acetyltransferase): H4K34_04365.
  Pyruvate => Acetyl-CoA. 2 Reduced ferredoxin + Acetyl-CoA + CO2 + 2 H+ <=> 2 Oxidized ferredoxin + Pyruvate + CoA (R01196, EC 1.2.7.11). Catalysed by 2-oxoglutarate/2-oxoacid ferredoxin oxidoreductase subunit alpha: H4K34_09665; 2-oxoglutarate/2-oxoacid ferredoxin oxidoreductase subunit beta: H4K34_09670.
  3-Methyl-2-oxobutanoic acid => 2-Methylpropanoyl-CoA. 3-Methyl-2-oxobutanoic acid + CoA + NAD+ <=> 2-Methylpropanoyl-CoA + CO2 + NADH + H+ (R01210, EC 1.2.1.25). Catalysed by dihydrolipoyl dehydrogenase: lpdA; 2-oxoisovalerate dehydrogenase E1 component: H4K34_07900, H4K34_14600.
  2-Oxobutanoate <=> (S)-2-Aminobutanoate. (S)-2-Aminobutanoate + 2-Oxoglutarate <=> 2-Oxobutanoate + L-Glutamate (R10991, EC 2.6.1.42). Catalysed by branched-chain amino acid aminotransferase: H4K34_13490, H4K34_13810, H4K34_16930.
  (S)-3-Methyl-2-oxopentanoic acid => (S)-2-Methylbutanoyl-CoA. (S)-3-Methyl-2-oxopentanoic acid + CoA + NAD+ <=> (S)-2-Methylbutanoyl-CoA + CO2 + NADH + H+ (R03171, EC 1.2.1.25). Catalysed by dihydrolipoyl dehydrogenase: lpdA; 2-oxoisovalerate dehydrogenase E1 component: H4K34_07900, H4K34_14600.
  Oxaloacetate <=> L-Aspartate. L-Aspartate + 2-Oxoglutarate <=> Oxaloacetate + L-Glutamate (R00355, EC 2.6.1.1). Catalysed by aspartate aminotransferase: H4K34_03145, H4K34_15085.
  4-Methyl-2-oxopentanoate <=> L-Leucine. L-Leucine + 2-Oxoglutarate <=> 4-Methyl-2-oxopentanoate + L-Glutamate (R01090, EC 2.6.1.42). Catalysed by branched-chain amino acid aminotransferase: H4K34_13490, H4K34_13810, H4K34_16930.
  4-Methyl-2-oxopentanoate => 3-Methylbutanoyl-CoA. 4-Methyl-2-oxopentanoate + CoA + NAD+ <=> 3-Methylbutanoyl-CoA + CO2 + NADH + H+ (R01651, EC 1.2.1.25). Catalysed by dihydrolipoyl dehydrogenase: lpdA; 2-oxoisovalerate dehydrogenase E1 component: H4K34_07900, H4K34_14600.
  Links 2-Oxo-5-methylthiopentanoic acid and Homomethionine. 2-Oxo-5-methylthiopentanoic acid + L-Amino acid <=> Homomethionine + 2-Oxo acid (R08622, EC 2.6.1.-). Catalysed by branched-chain amino acid aminotransferase: H4K34_13490, H4K34_13810, H4K34_16930.
  Links 2-Oxo-6-methylthiohexanoic acid and Dihomomethionine. 2-Oxo-6-methylthiohexanoic acid + L-Amino acid <=> Dihomomethionine + 2-Oxo acid (R08626, EC 2.6.1.-). Catalysed by branched-chain amino acid aminotransferase: H4K34_13490, H4K34_13810, H4K34_16930.

Modules complete in this genome
  Citrate cycle, first carbon oxidation, oxaloacetate => 2-oxoglutarate (M00010)
  Citrate cycle, second carbon oxidation, 2-oxoglutarate => oxaloacetate (M00011)
  Pyruvate oxidation, pyruvate => acetyl-CoA (M00307)
